# Biosynthesis of secondary metabolites - Pectobacterium versatile (part 3 of 3)
KEGG pathway pvz01110
Organism: Pectobacterium versatile (Prokaryotes > Bacteria > Enterobacteria > Pectobacterium)
Projected from a reference pathway through KEGG orthologs, so not all of it need apply to this organism.

Further reactions:
- L-Ornithine <=> Putrescine. L-Ornithine <=> Putrescine + CO2 (R00670, EC 4.1.1.17). Catalysed by ornithine decarboxylase: speC (OA04_10030).
- S-Adenosylmethioninamine + Putrescine <=> Spermidine. S-Adenosylmethioninamine + Putrescine <=> 5'-Methylthioadenosine + Spermidine (R01920, EC 2.5.1.16). Catalysed by spermidine synthase: speE (OA04_34220).
- sn-Glycerol 3-phosphate <=> Glycerone phosphate. sn-Glycerol 3-phosphate + NAD+ <=> Glycerone phosphate + NADH + H+ (R00842, EC 1.1.1.94). Catalysed by glycerol-3-phosphate dehydrogenase (NAD(P)+): gpsA (OA04_01910).
- sn-Glycerol 3-phosphate <=> Glycerone phosphate. sn-Glycerol 3-phosphate + NADP+ <=> Glycerone phosphate + NADPH + H+ (R00844, EC 1.1.1.94). Catalysed by glycerol-3-phosphate dehydrogenase (NAD(P)+): gpsA.
- sn-Glycerol 3-phosphate <=> Glycerone phosphate. sn-Glycerol 3-phosphate + FAD <=> Glycerone phosphate + FADH2 (R00848, EC 1.1.5.3). Catalysed by glycerol-3-phosphate dehydrogenase: glpD (OA04_41980), glpA (OA04_42210); glycerol-3-phosphate dehydrogenase subunit B: glpB (OA04_42200); glycerol-3-phosphate dehydrogenase subunit C: glpC (OA04_42190).
- sn-Glycerol 3-phosphate <=> 1-Acyl-sn-glycerol 3-phosphate. sn-Glycerol 3-phosphate + Acyl-CoA <=> 1-Acyl-sn-glycerol 3-phosphate + CoA (R00851, EC 2.3.1.15). Catalysed by glycerol-3-phosphate O-acyltransferase: plsB (OA04_05920).
- sn-Glycerol 3-phosphate <=> 1-Acyl-sn-glycerol 3-phosphate. Acyl phosphate + sn-Glycerol 3-phosphate <=> 1-Acyl-sn-glycerol 3-phosphate + Orthophosphate (R12241, EC 2.3.1.275). Catalysed by acyl phosphate:glycerol-3-phosphate acyltransferase: plsY (OA04_36800).
- D-Ribulose 5-phosphate <=> D-Xylulose 5-phosphate (R01529, EC 5.1.3.1). Catalysed by ribulose-phosphate 3-epimerase: rpe (OA04_41400).
- 2-Polyprenyl-6-methoxyphenol <=> 2-Polyprenyl-6-methoxy-1,4-benzoquinone. 2-Polyprenyl-6-methoxyphenol + Oxygen <=> 2-Polyprenyl-6-methoxy-1,4-benzoquinone + H2O (R08773, EC 1.14.13.-). Catalysed by 2-octaprenyl-6-methoxyphenol hydroxylase: visB.
- 2-Polyprenyl-6-methoxy-1,4-benzoquinone <=> 2-Polyprenyl-3-methyl-6-methoxy-1,4-benzoquinone. 2-Polyprenyl-6-methoxy-1,4-benzoquinone + S-Adenosyl-L-methionine <=> 2-Polyprenyl-3-methyl-6-methoxy-1,4-benzoquinone + S-Adenosyl-L-homocysteine (R08774). Catalysed by demethylmenaquinone methyltransferase / 2-methoxy-6-polyprenyl-1,4-benzoquinol methylase: ubiE.
- 2-Polyprenyl-3-methyl-6-methoxy-1,4-benzoquinone <=> 2-Polyprenyl-3-methyl-5-hydroxy-6-methoxy-1,4-benzoquinone. 2-Polyprenyl-3-methyl-6-methoxy-1,4-benzoquinone + Reduced acceptor + Oxygen <=> 2-Polyprenyl-3-methyl-5-hydroxy-6-methoxy-1,4-benzoquinone + Acceptor + H2O (R08775, EC 1.14.13.-). Catalysed by 3-demethoxyubiquinol 3-hydroxylase: ubiF.
- D-Fructose 6-phosphate <=> D-Fructose 1,6-bisphosphate. ATP + D-Fructose 6-phosphate <=> ADP + D-Fructose 1,6-bisphosphate (R00756, EC 2.7.1.11). Catalysed by 6-phosphofructokinase 1: OA04_23060, pfkA (OA04_43760).
- D-Fructose 1,6-bisphosphate <=> Glycerone phosphate + D-Glyceraldehyde 3-phosphate (R01068, EC 4.1.2.13). Catalysed by fructose-bisphosphate aldolase, class II: fbaA (OA04_39580).
- D-Glyceraldehyde 3-phosphate <=> Glycerone phosphate (R01015, EC 5.3.1.1). Catalysed by triosephosphate isomerase (TIM): tpiA_2 (OA04_08700), tpiA_1 (OA04_43610).
- D-Glyceraldehyde 3-phosphate <=> 3-Phospho-D-glyceroyl phosphate. D-Glyceraldehyde 3-phosphate + Orthophosphate + NAD+ <=> 3-Phospho-D-glyceroyl phosphate + NADH + H+ (R01061, EC 1.2.1.12). Catalysed by glyceraldehyde 3-phosphate dehydrogenase (phosphorylating): gapA (OA04_22950).
- D-Glyceraldehyde 3-phosphate + D-Fructose 6-phosphate <=> D-Erythrose 4-phosphate + D-Xylulose 5-phosphate. D-Fructose 6-phosphate + D-Glyceraldehyde 3-phosphate <=> D-Erythrose 4-phosphate + D-Xylulose 5-phosphate (R01067, EC 2.2.1.1). Catalysed by transketolase: tktB (OA04_08640), OA04_18940, OA04_18950, tktA (OA04_39610).
- D-Glyceraldehyde 3-phosphate + Sedoheptulose 7-phosphate <=> D-Xylulose 5-phosphate + D-Ribose 5-phosphate. Sedoheptulose 7-phosphate + D-Glyceraldehyde 3-phosphate <=> D-Ribose 5-phosphate + D-Xylulose 5-phosphate (R01641, EC 2.2.1.1). Catalysed by transketolase: tktB, OA04_18940, OA04_18950, tktA.
- D-Ribose 5-phosphate <=> 5-Phospho-alpha-D-ribose 1-diphosphate. ATP + D-Ribose 5-phosphate <=> AMP + 5-Phospho-alpha-D-ribose 1-diphosphate (R01049, EC 2.7.6.1). Catalysed by ribose-phosphate pyrophosphokinase: prs (OA04_21540).
- D-Ribose 5-phosphate <=> D-Ribulose 5-phosphate (R01056, EC 5.3.1.6). Catalysed by ribose 5-phosphate isomerase A: rpiA (OA04_39520); ribose 5-phosphate isomerase B: rpiB (OA04_08660).
- D-Glyceraldehyde 3-phosphate + Sedoheptulose 7-phosphate <=> D-Erythrose 4-phosphate + D-Fructose 6-phosphate. Sedoheptulose 7-phosphate + D-Glyceraldehyde 3-phosphate <=> D-Erythrose 4-phosphate + D-Fructose 6-phosphate (R08575, EC 2.2.1.2). Catalysed by transaldolase: talA (OA04_08650), talB (OA04_39330).
- D-Fructose 6-phosphate <=> D-Fructose 1,6-bisphosphate. D-Fructose 1,6-bisphosphate + H2O <=> D-Fructose 6-phosphate + Orthophosphate (R00762, EC 3.1.3.11). Catalysed by fructose-1,6-bisphosphatase II: glpX (OA04_43570); fructose-1,6-bisphosphatase I: fbp (OA04_39730).
- 2-Oxoadipate <=> Glutaryl-CoA. 2-Oxoadipate + CoA + NAD+ <=> Glutaryl-CoA + CO2 + NADH + H+ (R01933, EC 1.2.1.-). Catalysed by dihydrolipoyl dehydrogenase: lpdA; 2-oxoglutarate dehydrogenase E2 component (dihydrolipoamide succinyltransferase): sucB.
- Indole <=> L-Tryptophan. L-Serine + Indole <=> L-Tryptophan + H2O (R00674, EC 4.2.1.20). Catalysed by tryptophan synthase alpha chain: trpA; tryptophan synthase beta chain: trpB.
- S-Adenosyl-L-methionine <=> S-Adenosylmethioninamine. S-Adenosyl-L-methionine + H+ <=> S-Adenosylmethioninamine + CO2 (R00178, EC 4.1.1.50). Catalysed by S-adenosylmethionine decarboxylase: speD (OA04_34230).
- Urea <=> Urea-1-carboxylate. ATP + Urea + HCO3- <=> ADP + Orthophosphate + Urea-1-carboxylate (R00774, EC 6.3.4.6). Catalysed by urea/guanidine carboxylase: OA04_18620, ucaA (OA04_21110).
- Urea-1-carboxylate <=> CO2. Urea-1-carboxylate + H2O <=> 2 CO2 + 2 Ammonia (R00005, EC 3.5.1.54). Catalysed by allophanate hydrolase: ucaB (OA04_21100).
- L-Arginine <=> Agmatine. L-Arginine <=> Agmatine + CO2 (R00566, EC 4.1.1.19). Catalysed by arginine decarboxylase: speA (OA04_39650).
- Agmatine <=> N-Carbamoylputrescine. Agmatine + H2O <=> N-Carbamoylputrescine + Ammonia (R01416, EC 3.5.3.12). Catalysed by agmatine deiminase: aguA (OA04_43640).
- Prephenate <=> 3-(4-Hydroxyphenyl)pyruvate. Prephenate + NAD+ <=> 3-(4-Hydroxyphenyl)pyruvate + CO2 + NADH + H+ (R01728, EC 1.3.1.12). Catalysed by chorismate mutase / prephenate dehydrogenase: tyrA.
- Isocitrate <=> Oxalosuccinate. Isocitrate + NADP+ <=> Oxalosuccinate + NADPH + H+ (R01899, EC 1.1.1.42). Catalysed by isocitrate dehydrogenase: icdA (OA04_23900).
- Oxalosuccinate <=> 2-Oxoglutarate. Oxalosuccinate <=> 2-Oxoglutarate + CO2 (R00268, EC 1.1.1.42). Catalysed by isocitrate dehydrogenase: icdA.
- (S)-Malate <=> Oxaloacetate. (S)-Malate + Quinone <=> Oxaloacetate + Hydroquinone (R00361, EC 1.1.5.4). Catalysed by malate dehydrogenase (quinone): mqo (OA04_30750).
- (S)-Malate <=> Fumarate. (S)-Malate <=> Fumarate + H2O (R01082, EC 4.2.1.2). Catalysed by fumarate hydratase, class I: fumA (OA04_09070); fumarate hydratase, class II: fumC (OA04_22190).
- D-Glucose 1-phosphate <=> alpha-D-Glucose 6-phosphate (R00959, EC 5.4.2.2). Catalysed by phosphoglucomutase: pgm (OA04_14130).
- alpha-D-Glucose 6-phosphate <=> beta-D-Glucose 6-phosphate (R02739, EC 5.1.3.15, 5.3.1.9). Catalysed by glucose-6-phosphate 1-epimerase: OA04_22960; glucose-6-phosphate isomerase: pgi (OA04_40230).
- beta-D-Glucose 6-phosphate <=> D-Glucono-1,5-lactone 6-phosphate. beta-D-Glucose 6-phosphate + NADP+ <=> D-Glucono-1,5-lactone 6-phosphate + NADPH + H+ (R02736, EC 1.1.1.363, 1.1.1.49). Catalysed by glucose-6-phosphate 1-dehydrogenase: zwf (OA04_24290).
- D-Glucono-1,5-lactone 6-phosphate <=> 6-Phospho-D-gluconate. D-Glucono-1,5-lactone 6-phosphate + H2O <=> 6-Phospho-D-gluconate (R02035, EC 3.1.1.31). Catalysed by 6-phosphogluconolactonase: pgl (OA04_14850), OA04_35880.
- 6-Phospho-D-gluconate <=> D-Ribulose 5-phosphate. 6-Phospho-D-gluconate + NADP+ <=> D-Ribulose 5-phosphate + CO2 + NADPH + H+ (R01528, EC 1.1.1.44). Catalysed by 6-phosphogluconate dehydrogenase: gnd (OA04_15200).
- 6-Phospho-D-gluconate <=> D-Ribulose 5-phosphate. 6-Phospho-D-gluconate + NAD+ <=> D-Ribulose 5-phosphate + CO2 + NADH + H+ (R10221, EC 1.1.1.343). Catalysed by 6-phosphogluconate dehydrogenase: gnd.
- beta-D-Glucose 6-phosphate <=> D-Glucono-1,5-lactone 6-phosphate. beta-D-Glucose 6-phosphate + NAD+ <=> D-Glucono-1,5-lactone 6-phosphate + NADH + H+ (R10907, EC 1.1.1.363). Catalysed by glucose-6-phosphate 1-dehydrogenase: zwf.
- alpha-D-Glucose 6-phosphate <=> beta-D-Fructose 6-phosphate (R02740, EC 5.3.1.9). Catalysed by glucose-6-phosphate isomerase: pgi.
- alpha-D-Glucose 6-phosphate <=> D-Fructose 6-phosphate (R13199, EC 5.3.1.9). Catalysed by glucose-6-phosphate isomerase: pgi.
- D-Glucose 1-phosphate <=> D-Glucose 6-phosphate (R08639, EC 5.4.2.2). Catalysed by phosphoglucomutase: pgm.
- D-Glucose 6-phosphate <=> D-Glucose. ATP + D-Glucose <=> ADP + D-Glucose 6-phosphate (R00299, EC 2.7.1.2). Catalysed by glucokinase: glk (OA04_14820).
- D-Gluconic acid <=> 6-Phospho-D-gluconate. ATP + D-Gluconic acid <=> ADP + 6-Phospho-D-gluconate (R01737, EC 2.7.1.12). Catalysed by gluconokinase: gntK (OA04_42140).
- D-Glucose 6-phosphate <=> D-Fructose 6-phosphate (R00771, EC 5.3.1.9). Catalysed by glucose-6-phosphate isomerase: pgi.
- 1D-myo-Inositol 3-phosphate <=> myo-Inositol. 1D-myo-Inositol 3-phosphate + H2O <=> myo-Inositol + Orthophosphate (R01187, EC 3.1.3.25). Catalysed by myo-inositol-1(or 4)-monophosphatase: suhB (OA04_33200).
- myo-Inositol <=> 2,4,6/3,5-Pentahydroxycyclohexanone. myo-Inositol + NAD+ <=> 2,4,6/3,5-Pentahydroxycyclohexanone + NADH + H+ (R01183, EC 1.1.1.18). Catalysed by myo-inositol 2-dehydrogenase / D-chiro-inositol 1-dehydrogenase: idhA (OA04_15350).
- Starch <=> D-Glucose 1-phosphate. Starch + Orthophosphate <=> Amylose + D-Glucose 1-phosphate (R02111, EC 2.4.1.1). Catalysed by glycogen phosphorylase: malP (OA04_41930), glgP (OA04_42040); 4-alpha-glucanotransferase: malQ (OA04_41920).
- L-Homoserine <=> O-Succinyl-L-homoserine. Succinyl-CoA + L-Homoserine <=> CoA + O-Succinyl-L-homoserine (R01777, EC 2.3.1.46). Catalysed by homoserine O-acetyltransferase/O-succinyltransferase: OA04_04490; homoserine O-succinyltransferase/O-acetyltransferase: metA (OA04_40380).
- O-Succinyl-L-homoserine <=> Succinate + L-Cystathionine. O-Succinyl-L-homoserine + L-Cysteine <=> L-Cystathionine + Succinate (R03260, EC 2.5.1.48). Catalysed by cystathionine gamma-synthase: metB (OA04_43390).
- Succinate <=> Fumarate. Succinate + NAD+ <=> Fumarate + NADH + H+ (R00402, EC 1.3.1.6). Catalysed by fumarate reductase (NADH): OA04_19150.
- Succinate <=> Succinyl-CoA. ATP + Succinate + CoA <=> ADP + Orthophosphate + Succinyl-CoA (R00405, EC 6.2.1.5). Catalysed by succinyl-CoA synthetase alpha subunit: sucD (OA04_14410); succinyl-CoA synthetase beta subunit: sucC (OA04_14400).
- Succinate <=> Fumarate. Quinone + Succinate <=> Hydroquinone + Fumarate (R02164, EC 1.3.5.1). Catalysed by succinate dehydrogenase flavoprotein subunit: sdhA (OA04_14360); succinate dehydrogenase iron-sulfur subunit: sdhB (OA04_14370); succinate dehydrogenase cytochrome b subunit: sdhC (OA04_14340); succinate dehydrogenase membrane anchor subunit: sdhD (OA04_14350); succinate dehydrogenase flavoprotein subunit: frdA (OA04_40130); succinate dehydrogenase iron-sulfur subunit: frdB (OA04_40140); succinate dehydrogenase subunit C: frdC (OA04_40150); succinate dehydrogenase subunit D: frdD (OA04_40160).
- L-Threonine <=> 2-Oxobutanoate. L-Threonine <=> 2-Oxobutanoate + Ammonia (R00996, EC 4.3.1.19). Catalysed by threonine dehydratase: tdcB, ilvA.
- Fe-coproporphyrin III <=> Coproporphyrin III. Fe-coproporphyrin III + 2 H+ <=> Coproporphyrin III + Fe2+ (R11329, EC 4.99.1.9). Catalysed by protoporphyrin/coproporphyrin ferrochelatase: hemH.
- Aminofructose 6-phosphate <=> Iminoerythrose 4-phosphate. Aminofructose 6-phosphate + D-Ribose 5-phosphate <=> Iminoerythrose 4-phosphate + Sedoheptulose 7-phosphate (R06590, EC 2.2.1.1). Catalysed by transketolase: tktB, OA04_18940, OA04_18950, tktA.
- AMP <=> ADP. ATP + AMP <=> 2 ADP (R00127, EC 2.7.4.3). Catalysed by adenylate kinase: adk (OA04_12350).
- IMP <=> 1-(5'-Phosphoribosyl)-5-formamido-4-imidazolecarboxamide. IMP + H2O <=> 1-(5'-Phosphoribosyl)-5-formamido-4-imidazolecarboxamide (R01127, EC 3.5.4.10). Catalysed by phosphoribosylaminoimidazolecarboxamide formyltransferase / IMP cyclohydrolase: purH (OA04_02710).
- IMP <=> Xanthosine 5'-phosphate. IMP + NAD+ + H2O <=> Xanthosine 5'-phosphate + NADH + H+ (R01130, EC 1.1.1.205). Catalysed by IMP dehydrogenase: guaB (OA04_32890).
- Xanthosine 5'-phosphate <=> Xanthine. Xanthosine 5'-phosphate + Diphosphate <=> Xanthine + 5-Phospho-alpha-D-ribose 1-diphosphate (R02142, EC 2.4.2.22, 2.4.2.8). Catalysed by hypoxanthine phosphoribosyltransferase: hpt (OA04_34170); xanthine phosphoribosyltransferase: gpt (OA04_35530).
- Xanthosine 5'-phosphate <=> Xanthosine. Xanthosine 5'-phosphate + H2O <=> Xanthosine + Orthophosphate (R02719, EC 3.1.3.5). Catalysed by 5'-nucleotidase / UDP-sugar diphosphatase: ushA (OA04_12390).
- Xanthosine <=> Xanthine. Xanthosine + Orthophosphate <=> Xanthine + alpha-D-Ribose 1-phosphate (R02297, EC 2.4.2.1). Catalysed by purine-nucleoside phosphorylase: deoD (OA04_06990); purine/pyrimidine-nucleoside phosphorylase: OA04_11450.
- L-Asparagine <=> L-Aspartate. ATP + L-Aspartate + Ammonia <=> AMP + Diphosphate + L-Asparagine (R00483, EC 6.3.1.1). Catalysed by aspartate--ammonia ligase: asnA (OA04_00030).
- L-Asparagine <=> L-Aspartate. L-Asparagine + H2O <=> L-Aspartate + Ammonia (R00485, EC 3.5.1.1). Catalysed by L-asparaginase: ansB (OA04_11430), ansA (OA04_22910); L-asparaginase / beta-aspartyl-peptidase: iaaA (OA04_01510).
- Sulfate <=> Adenylyl sulfate. ATP + Sulfate <=> Diphosphate + Adenylyl sulfate (R00529, EC 2.7.7.4). Catalysed by sulfate adenylyltransferase subunit 1: cysN (OA04_36290); sulfate adenylyltransferase subunit 2: cysD (OA04_36300).
- L-Asparagine <=> L-Aspartate. ATP + L-Aspartate + L-Glutamine + H2O <=> AMP + Diphosphate + L-Asparagine + L-Glutamate (R00578, EC 6.3.5.4). Catalysed by asparagine synthase (glutamine-hydrolysing): asnB (OA04_14000).
- N-Acetylornithine <=> L-Ornithine. N-Acetylornithine + H2O <=> Acetate + L-Ornithine (R00669, EC 3.5.1.16). Catalysed by acetylornithine deacetylase: argE (OA04_02060).
- Ethanol <=> Acetaldehyde. Ethanol + NADP+ <=> Acetaldehyde + NADPH + H+ (R00746, EC 1.1.1.2). Catalysed by alcohol/geraniol dehydrogenase (NADP+): ahr (OA04_32470); alcohol dehydrogenase (NADP+): OA04_39940.
- Ethanol <=> Acetaldehyde. Ethanol + NAD+ <=> Acetaldehyde + NADH + H+ (R00754, EC 1.1.1.1). Catalysed by S-(hydroxymethyl)glutathione dehydrogenase / alcohol dehydrogenase: adhC (OA04_26110); acetaldehyde dehydrogenase / alcohol dehydrogenase: adhE (OA04_22740).
- 5-Phosphoribosylamine <=> 5-Phospho-alpha-D-ribose 1-diphosphate. 5-Phosphoribosylamine + Diphosphate + L-Glutamate <=> L-Glutamine + 5-Phospho-alpha-D-ribose 1-diphosphate + H2O (R01072, EC 2.4.2.14). Catalysed by amidophosphoribosyltransferase: purF (OA04_30430).
- L-Leucine <=> 4-Methyl-2-oxopentanoate. L-Leucine + 2-Oxoglutarate <=> 4-Methyl-2-oxopentanoate + L-Glutamate (R01090, EC 2.6.1.42). Catalysed by branched-chain amino acid aminotransferase: OA04_29570, ilvE.
- Phenyllactate <=> Phenylpyruvate. Phenyllactate + NAD+ <=> Phenylpyruvate + NADH + H+ (R01370, EC 1.1.1.237). Catalysed by hydroxycarboxylate dehydrogenase B: OA04_24140, OA04_28810.
- Phenyllactate <=> Phenylpyruvate. Phenyllactate + NADP+ <=> Phenylpyruvate + NADPH + H+ (R01371, EC 1.1.1.237). Catalysed by hydroxycarboxylate dehydrogenase B: OA04_24140, OA04_28810.
- alpha-D-Glucose <=> beta-D-Glucose (R01602, EC 5.1.3.3). Catalysed by aldose 1-epimerase: galM (OA04_14680).
- beta-D-Glucose <=> beta-D-Glucose 6-phosphate. ATP + beta-D-Glucose <=> ADP + beta-D-Glucose 6-phosphate (R01600, EC 2.7.1.2). Catalysed by glucokinase: glk.
- Apo-[acyl-carrier protein] <=> Acyl-carrier protein. CoA + Apo-[acyl-carrier protein] <=> Adenosine 3',5'-bisphosphate + Acyl-carrier protein (R01625, EC 2.7.8.7). Catalysed by holo-[acyl-carrier protein] synthase: acpS (OA04_33550); enterobactin synthetase component D / holo-[acyl-carrier protein] synthase: entD.
- alpha-D-Glucose <=> alpha-D-Glucose 6-phosphate. ATP + alpha-D-Glucose <=> ADP + alpha-D-Glucose 6-phosphate (R01786, EC 2.7.1.2). Catalysed by glucokinase: glk.
- (S)-3-Hydroxybutanoyl-CoA <=> Acetoacetyl-CoA. (S)-3-Hydroxybutanoyl-CoA + NAD+ <=> Acetoacetyl-CoA + NADH + H+ (R01975, EC 1.1.1.35). Catalysed by 3-hydroxyacyl-CoA dehydrogenase / enoyl-CoA hydratase / 3-hydroxybutyryl-CoA epimerase: fadJ (OA04_30650); 3-hydroxyacyl-CoA dehydrogenase / enoyl-CoA hydratase / 3-hydroxybutyryl-CoA epimerase / enoyl-CoA isomerase: fadB (OA04_02240).
- N-Acetylornithine <=> N-Acetyl-L-glutamate 5-semialdehyde. N-Acetylornithine + 2-Oxoglutarate <=> N-Acetyl-L-glutamate 5-semialdehyde + L-Glutamate (R02283, EC 2.6.1.11). Catalysed by acetylornithine/N-succinyldiaminopimelate aminotransferase: argD (OA04_41170).
- Prunasin <=> Mandelonitrile. Prunasin + H2O <=> Mandelonitrile + D-Glucose (R02558, EC 3.2.1.21). Catalysed by beta-glucosidase: bglX.
- (R,R)-Butane-2,3-diol <=> (R)-Acetoin. (R,R)-Butane-2,3-diol + NAD+ <=> (R)-Acetoin + NADH + H+ (R02946, EC 1.1.1.4). Catalysed by meso-butanediol dehydrogenase / (S,S)-butanediol dehydrogenase / diacetyl reductase: budC.
- Prunasin <=> Amygdalin. Prunasin + D-Glucose <=> Amygdalin + H2O (R02985, EC 3.2.1.21). Catalysed by beta-glucosidase: bglX.
- (S)-3-Hydroxybutanoyl-CoA <=> Crotonoyl-CoA. (S)-3-Hydroxybutanoyl-CoA <=> Crotonoyl-CoA + H2O (R03026, EC 4.2.1.17). Catalysed by 3-hydroxyacyl-CoA dehydrogenase / enoyl-CoA hydratase / 3-hydroxybutyryl-CoA epimerase: fadJ; 3-hydroxyacyl-CoA dehydrogenase / enoyl-CoA hydratase / 3-hydroxybutyryl-CoA epimerase / enoyl-CoA isomerase: fadB.
- (R)-3-(4-Hydroxyphenyl)lactate <=> 3-(4-Hydroxyphenyl)pyruvate. (R)-3-(4-Hydroxyphenyl)lactate + NAD+ <=> 3-(4-Hydroxyphenyl)pyruvate + NADH + H+ (R03337, EC 1.1.1.237). Catalysed by hydroxycarboxylate dehydrogenase B: OA04_24140, OA04_28810.
- (R)-3-(4-Hydroxyphenyl)lactate <=> 3-(4-Hydroxyphenyl)pyruvate. (R)-3-(4-Hydroxyphenyl)lactate + NADP+ <=> 3-(4-Hydroxyphenyl)pyruvate + NADPH + H+ (R03339, EC 1.1.1.237). Catalysed by hydroxycarboxylate dehydrogenase B: OA04_24140, OA04_28810.
- (S,S)-Butane-2,3-diol <=> (S)-Acetoin. (S,S)-Butane-2,3-diol + NAD+ <=> (S)-Acetoin + NADH + H+ (R03707, EC 1.1.1.76). Catalysed by meso-butanediol dehydrogenase / (S,S)-butanediol dehydrogenase / diacetyl reductase: budC.
- 5-Phosphoribosylamine <=> 5'-Phosphoribosylglycinamide. ATP + 5-Phosphoribosylamine + Glycine <=> ADP + Orthophosphate + 5'-Phosphoribosylglycinamide (R04144, EC 6.3.4.13). Catalysed by phosphoribosylamine---glycine ligase: purD (OA04_02700).
- 5'-Phosphoribosylglycinamide <=> 5'-Phosphoribosyl-N-formylglycinamide. 10-Formyltetrahydrofolate + 5'-Phosphoribosylglycinamide <=> Tetrahydrofolate + 5'-Phosphoribosyl-N-formylglycinamide (R04325, EC 2.1.2.2). Catalysed by phosphoribosylglycinamide formyltransferase 1: purN (OA04_13100).
- 5'-Phosphoribosyl-N-formylglycinamide <=> 2-(Formamido)-N1-(5'-phosphoribosyl)acetamidine. ATP + 5'-Phosphoribosyl-N-formylglycinamide + L-Glutamine + H2O <=> ADP + Orthophosphate + 2-(Formamido)-N1-(5'-phosphoribosyl)acetamidine + L-Glutamate (R04463, EC 6.3.5.3). Catalysed by phosphoribosylformylglycinamidine synthase: purL (OA04_33400).
- 2-(Formamido)-N1-(5'-phosphoribosyl)acetamidine <=> Aminoimidazole ribotide. ATP + 2-(Formamido)-N1-(5'-phosphoribosyl)acetamidine <=> ADP + Orthophosphate + Aminoimidazole ribotide (R04208, EC 6.3.3.1). Catalysed by phosphoribosylformylglycinamidine cyclo-ligase: purM (OA04_13110).
- Aminoimidazole ribotide <=> 5-Carboxyamino-1-(5-phospho-D-ribosyl)imidazole. ATP + Aminoimidazole ribotide + HCO3- <=> ADP + Orthophosphate + 5-Carboxyamino-1-(5-phospho-D-ribosyl)imidazole (R07404, EC 6.3.4.18). Catalysed by 5-(carboxyamino)imidazole ribonucleotide synthase: purK (OA04_31510).
- 5-Carboxyamino-1-(5-phospho-D-ribosyl)imidazole <=> 1-(5-Phospho-D-ribosyl)-5-amino-4-imidazolecarboxylate (R07405, EC 5.4.99.18). Catalysed by 5-(carboxyamino)imidazole ribonucleotide mutase: purE (OA04_31500).
- 1-(5-Phospho-D-ribosyl)-5-amino-4-imidazolecarboxylate <=> 1-(5'-Phosphoribosyl)-5-amino-4-(N-succinocarboxamide)-imidazole. ATP + 1-(5-Phospho-D-ribosyl)-5-amino-4-imidazolecarboxylate + L-Aspartate <=> ADP + Orthophosphate + 1-(5'-Phosphoribosyl)-5-amino-4-(N-succinocarboxamide)-imidazole (R04591, EC 6.3.2.6). Catalysed by phosphoribosylaminoimidazole-succinocarboxamide synthase: purC (OA04_13230).
- 1-(5'-Phosphoribosyl)-5-amino-4-(N-succinocarboxamide)-imidazole <=> 1-(5'-Phosphoribosyl)-5-amino-4-imidazolecarboxamide. 1-(5'-Phosphoribosyl)-5-amino-4-(N-succinocarboxamide)-imidazole <=> Fumarate + 1-(5'-Phosphoribosyl)-5-amino-4-imidazolecarboxamide (R04559, EC 4.3.2.2). Catalysed by adenylosuccinate lyase: purB (OA04_23950), OA04_42620.
- 1-(5'-Phosphoribosyl)-5-amino-4-imidazolecarboxamide <=> 1-(5'-Phosphoribosyl)-5-formamido-4-imidazolecarboxamide. 10-Formyltetrahydrofolate + 1-(5'-Phosphoribosyl)-5-amino-4-imidazolecarboxamide <=> Tetrahydrofolate + 1-(5'-Phosphoribosyl)-5-formamido-4-imidazolecarboxamide (R04560, EC 2.1.2.3). Catalysed by phosphoribosylaminoimidazolecarboxamide formyltransferase / IMP cyclohydrolase: purH.
- 5'-Phosphoribosylglycinamide <=> 5'-Phosphoribosyl-N-formylglycinamide. Formate + ATP + 5'-Phosphoribosylglycinamide <=> ADP + Orthophosphate + 5'-Phosphoribosyl-N-formylglycinamide (R06974, EC 6.3.1.21). Catalysed by phosphoribosylglycinamide formyltransferase 2: purT (OA04_24270).
- (2S,3S)-3-Hydroxy-2-methylbutanoyl-CoA <=> 2-Methylacetoacetyl-CoA. (2S,3S)-3-Hydroxy-2-methylbutanoyl-CoA + NAD+ <=> 2-Methylacetoacetyl-CoA + NADH + H+ (R04203, EC 1.1.1.35). Catalysed by 3-hydroxyacyl-CoA dehydrogenase / enoyl-CoA hydratase / 3-hydroxybutyryl-CoA epimerase: fadJ; 3-hydroxyacyl-CoA dehydrogenase / enoyl-CoA hydratase / 3-hydroxybutyryl-CoA epimerase / enoyl-CoA isomerase: fadB.
- (2S,3S)-3-Hydroxy-2-methylbutanoyl-CoA <=> 2-Methylbut-2-enoyl-CoA. (2S,3S)-3-Hydroxy-2-methylbutanoyl-CoA <=> 2-Methylbut-2-enoyl-CoA + H2O (R04204, EC 4.2.1.17). Catalysed by 3-hydroxyacyl-CoA dehydrogenase / enoyl-CoA hydratase / 3-hydroxybutyryl-CoA epimerase: fadJ; 3-hydroxyacyl-CoA dehydrogenase / enoyl-CoA hydratase / 3-hydroxybutyryl-CoA epimerase / enoyl-CoA isomerase: fadB.
- 2-Octaprenyl-6-methoxy-1,4-benzoquinone <=> 2-Octaprenyl-3-methyl-6-methoxy-1,4-benzoquinone. 2-Octaprenyl-6-methoxy-1,4-benzoquinone + S-Adenosyl-L-methionine <=> 2-Octaprenyl-3-methyl-6-methoxy-1,4-benzoquinone + S-Adenosyl-L-homocysteine (R04990). Catalysed by demethylmenaquinone methyltransferase / 2-methoxy-6-polyprenyl-1,4-benzoquinol methylase: ubiE.
- 2-Octaprenyl-3-methyl-5-hydroxy-6-methoxy-1,4-benzoquinone <=> Ubiquinone-8. 2-Octaprenyl-3-methyl-5-hydroxy-6-methoxy-1,4-benzoquinone + S-Adenosyl-L-methionine <=> Ubiquinone-8 + S-Adenosyl-L-homocysteine (R05614, EC 2.1.1.64). Catalysed by 2-polyprenyl-6-hydroxyphenyl methylase / 3-demethylubiquinone-9 3-methyltransferase: ubiG.
- dTDP-6-deoxy-beta-L-talose <=> dTDP-L-rhamnose (R10279, EC 5.1.3.25). Catalysed by dTDP-L-rhamnose 4-epimerase: OA04_15140.
- meso-2,3-Butanediol <=> (R)-Acetoin. meso-2,3-Butanediol + NAD+ <=> (R)-Acetoin + NADH + H+ (R10505, EC 1.1.1.-). Catalysed by meso-butanediol dehydrogenase / (S,S)-butanediol dehydrogenase / diacetyl reductase: budC.
- Tabtoxinine-beta-lactam <=> N1-Acetyl-tabtoxinine-beta-lactam. Acetyl-CoA + Tabtoxinine-beta-lactam <=> CoA + N1-Acetyl-tabtoxinine-beta-lactam (R10893, EC 2.3.1.-). Catalysed by acetyltransferase: OA04_02380.
- Links Sinigrin and Sinigrin-6-phosphate. Sinigrin + Protein N(pi)-phospho-L-histidine <=> Sinigrin-6-phosphate + Protein histidine (R13791, EC 2.7.1.-). Catalysed by beta-glucoside PTS system EIICBA component: casF (OA04_06270), bglH (OA04_08630), OA04_15500, arbF (OA04_18100).
- UDP-glucose <=> D-Glucose 1-phosphate. UTP + D-Glucose 1-phosphate <=> Diphosphate + UDP-glucose (R00289, EC 2.7.7.9). Catalysed by UTP--glucose-1-phosphate uridylyltransferase: galF (OA04_15190), galU (OA04_22780).
- D-Fructose <=> D-Fructose 6-phosphate. ATP + D-Fructose <=> ADP + D-Fructose 6-phosphate (R00760, EC 2.7.1.4). Catalysed by fructokinase: scrK (OA04_04060), mak (OA04_11520).
- Sucrose <=> D-Fructose. Sucrose + H2O <=> D-Fructose + D-Glucose (R00801, EC 3.2.1.20, 3.2.1.26). Catalysed by alpha-glucosidase: lfaA (OA04_19140); beta-fructofuranosidase: scrB (OA04_04030).
- Enzyme N6-(dihydrolipoyl)lysine + NAD+ <=> Enzyme N6-(lipoyl)lysine + NADH + H+ (R07618, EC 1.8.1.4). Catalysed by dihydrolipoyl dehydrogenase: lpdA.
- Sinigrin-6-phosphate + H2O <=> Allyl isothiocyanate + Sulfate + D-Glucose 6-phosphate (R13792, EC 3.2.1.86). Catalysed by 6-phospho-beta-glucosidase: OA04_06340, bglD (OA04_08620), bglY (OA04_15270), OA04_15490, arbB (OA04_18110), ascB (OA04_21390), OA04_28120, celH (OA04_37340), celG (OA04_44980), bglA (OA04_45150).

Other genes on the map:
- glpE (OA04_41970): Thiosulfate sulfurtransferase [K02439; EC 2.8.1.1]
- plsX (OA04_17380): glycerol-3-phosphate acyltransferase PlsX [K03621; EC 2.3.1.274]
- aguB (OA04_43650): N-carbamoylputrescine amidase [K12251; EC 3.5.1.53]
- OA04_31220: Taurine catabolism dioxygenase TauD\/TfdA [K22874; EC 1.14.20.9, 1.14.20.10]
- pvcA (OA04_34840): pyoverdine biosynthesis protein [K22952; EC 4.1.99.24]
- ubiT (OA04_06910): 2-(all-trans-polyprenyl)phenol 6-hydroxylase (prephenate) accessory factor UbiT [K24843]

Modules complete in this genome:
- Valine/isoleucine biosynthesis, pyruvate => valine / 2-oxobutanoate => isoleucine (M00019)
- Cysteine biosynthesis, serine => cysteine (M00021)
- Shikimate pathway, phosphoenolpyruvate + erythrose-4P => chorismate (M00022)
- Tryptophan biosynthesis, chorismate => tryptophan (M00023)
- Phenylalanine biosynthesis, chorismate => phenylpyruvate => phenylalanine (M00024)
- Riboflavin biosynthesis, plants and bacteria, GTP => riboflavin/FMN/FAD (M00125)
- C10-C20 isoprenoid biosynthesis, bacteria (M00364)
- Histidine biosynthesis, PRPP => histidine (M00026)
- Glyoxylate cycle (M00012)
- Menaquinone biosynthesis, chorismate (+ polyprenyl-PP) => menaquinol (M00116)
- Ubiquinone biosynthesis, prokaryotes, chorismate (+ polyprenyl-PP) => ubiquinol (M00117)
- Pantothenate biosynthesis, valine/L-aspartate => pantothenate (M00119)
- Threonine biosynthesis, aspartate => homoserine => threonine (M00018)
- Heme biosynthesis, plants and bacteria, glutamate => heme (M00121)
- C5 isoprenoid biosynthesis, non-mevalonate pathway (M00096)
- Leucine biosynthesis, 2-oxoisovalerate => 2-oxoisocaproate (M00432)
- Siroheme biosynthesis, glutamyl-tRNA => siroheme (M00846)
- dTDP-L-Rha biosynthesis, Glc-1P => dTDP-L-Rha (M00793)
- Ubiquinone biosynthesis, O2-independent, prokaryotes, chorismate (+ polyprenyl-PP) => ubiquinol (M00989)
